Cysteine Metabolism in Mogibacterium timidum ATCC 33093
Subsystem of EMBL GEMs Mogibacterium timidum ATCC 33093, a genome-scale metabolic model of Mogibacterium timidum ATCC 33093. It holds 10 reactions and 6 genes.
The model file names no subsystems; reactions are grouped by the subsystem or pathway that their identifiers have in BiGG, VMH, KEGG or MetaCyc, so a group may be only a fragment of its pathway.

1. Alanyl aminopeptidase (cys-gly) (AMPTASECG), EC 3.4.13.18
   Cys-Gly + H2O => L-Cysteine + Glycine  (cytosol)
   Genes: HMPREF0581_RS01490 or HMPREF0581_RS04215

2. Cysteine synthase  Thiosulfate (AHSERL4), EC 2.5.1.47, 2.5.1.49, 4.2.99.8
   O-Acetyl-L-serine + Reduced thioredoxin + Thiosulfate <=> Acetate + L-Cysteine + H+ + Sulfite + Oxidized thioredoxin  (cytosol)
   Genes: cysK

3. Cysteine desulfurase (CYSDSF)
   L-Cysteine => L-Alanine + Sulfur  (cytosol)
   Genes: HMPREF0581_RS01490

4. 3',5'-bisphosphate nucleotidase (BPNT), EC 3.1.3.7
   H2O + Adenosine 3',5'-bisphosphate => AMP + Phosphate  (cytosol)
   Genes: surE

5. Sulfate adenyltransferase (SADT2), EC 2.7.7.4
   ATP + GTP + H2O + Sulfate => Adenosine 5'-phosphosulfate + GDP + Phosphate + Diphosphate  (cytosol)
   Genes: tuf

6. Adenylyl-sulfate kinase (ADSK), EC 2.7.1.25
   Adenosine 5'-phosphosulfate + ATP => ADP + H+ + 3'-Phosphoadenylyl sulfate  (cytosol)

7. Serine O-acetyltransferase (SERAT), EC 2.3.1.30
   Acetyl-CoA + L-Serine <=> O-Acetyl-L-serine + CoA  (cytosol)
   Genes: WP_036380816.1

8. Cysteine synthase (CYSS), EC 2.5.1.65
   O-Acetyl-L-serine + Hydrogen sulfide => Acetate + L-Cysteine + H+  (cytosol)
   Genes: cysK

9. Cysteine synthase (CYSS_2), EC 2.5.1.47, 2.5.1.65
   O-Acetyl-L-serine + Hydrogen sulfide => Acetate + L-Cysteine  (cytosol)
   Genes: cysK

10. O-acetyl-L-serine sulfhydrylase (SLCYSS), EC 2.5.1.47
   O-Acetyl-L-serine + Thiosulfate => Acetate + S-Sulfo-L-cysteine  (cytosol)
   Genes: cysK

Genes: cysK, HMPREF0581_RS01490, HMPREF0581_RS04215, surE, tuf, WP_036380816.1